A KEGG organism pathway
Organism: Fervidibacter sacchari (Prokaryotes > Bacteria > Bacteria incertae sedis > Fervidibacter)
Genes are placed on KEGG's reference pathway by orthology. The organism may not use every step.

## Reaction sequence 1
(1) D-Glucose 1-phosphate => dTDP-glucose. dTTP + D-Glucose 1-phosphate <=> Diphosphate + dTDP-glucose (R02328, EC 2.7.7.24). Catalysed by glucose-1-phosphate thymidylyltransferase: Q2T83_11405.
(2) dTDP-glucose => dTDP-4-oxo-6-deoxy-D-glucose. dTDP-glucose <=> dTDP-4-oxo-6-deoxy-D-glucose + H2O (R06513, EC 4.2.1.46). Catalysed by dTDP-glucose 4,6-dehydratase: Q2T83_05440, rfbB (Q2T83_15565).
(3) dTDP-4-oxo-6-deoxy-D-glucose <=> dTDP-4-dehydro-beta-L-rhamnose (R06514, EC 5.1.3.13). Catalysed by dTDP-4-dehydrorhamnose 3,5-epimerase: Q2T83_15015.
(4) dTDP-4-dehydro-beta-L-rhamnose => dTDP-L-rhamnose. dTDP-L-rhamnose + NADP+ <=> dTDP-4-dehydro-beta-L-rhamnose + NADPH + H+ (R02777, EC 1.1.1.133). Catalysed by dTDP-4-dehydrorhamnose reductase: rfbD (Q2T83_08025).

## Reaction sequence 2 (genes listed for only part of it)
(1) D-Ribulose 5-phosphate => D-Arabinose 5-phosphate. D-Arabinose 5-phosphate <=> D-Ribulose 5-phosphate (R01530, EC 5.3.1.13). Catalysed by arabinose-5-phosphate isomerase: Q2T83_14105.
(2) D-Arabinose 5-phosphate => 3-Deoxy-D-manno-octulosonate 8-phosphate. 3-Deoxy-D-manno-octulosonate 8-phosphate + Orthophosphate <=> Phosphoenolpyruvate + D-Arabinose 5-phosphate + H2O (R03254, EC 2.5.1.55). Catalysed by 2-dehydro-3-deoxyphosphooctonate aldolase (KDO 8-P synthase): kdsA (Q2T83_17730).
(3) 3-Deoxy-D-manno-octulosonate 8-phosphate => 3-Deoxy-D-manno-octulosonate. Reaction R03350. No gene is listed for this step.
(4) 3-Deoxy-D-manno-octulosonate => CMP-3-deoxy-D-manno-octulosonate. CTP + 3-Deoxy-D-manno-octulosonate <=> Diphosphate + CMP-3-deoxy-D-manno-octulosonate (R03351, EC 2.7.7.38). Catalysed by 3-deoxy-manno-octulosonate cytidylyltransferase (CMP-KDO synthetase): kdsB (Q2T83_15505).

## Reaction sequence 3
(1) alpha-D-Glucose => alpha-D-Glucose 6-phosphate. ATP + alpha-D-Glucose <=> ADP + alpha-D-Glucose 6-phosphate (R01786, EC 2.7.1.2). Catalysed by glucokinase: Q2T83_00735, Q2T83_05010, Q2T83_15820.
(2) alpha-D-Glucose 6-phosphate => D-Glucose 1-phosphate. D-Glucose 1-phosphate <=> alpha-D-Glucose 6-phosphate (R00959, EC 5.4.2.2). Catalysed by phosphomannomutase / phosphoglucomutase: Q2T83_00860, glmM (Q2T83_01765).
(3) D-Glucose 1-phosphate => UDP-glucose. UTP + D-Glucose 1-phosphate <=> Diphosphate + UDP-glucose (R00289, EC 2.7.7.9). Catalysed by UTP--glucose-1-phosphate uridylyltransferase: Q2T83_01950, Q2T83_05760.

## Reaction sequence 4
(1) alpha-D-Galactose => alpha-D-Galactose 1-phosphate. ATP + alpha-D-Galactose <=> ADP + alpha-D-Galactose 1-phosphate (R01092, EC 2.7.1.6). Catalysed by galactokinase: Q2T83_04865, galK (Q2T83_14440), Q2T83_16715.
(2) alpha-D-Galactose 1-phosphate => UDP-alpha-D-galactose. UDP-glucose + alpha-D-Galactose 1-phosphate <=> D-Glucose 1-phosphate + UDP-alpha-D-galactose (R00955, EC 2.7.7.12). Catalysed by UDPglucose--hexose-1-phosphate uridylyltransferase: galT (Q2T83_06265), galT (Q2T83_11375).

## Reaction sequence 5
(1) UDP-glucose => UDP-glucuronate. UDP-glucose + H2O + 2 NAD+ <=> UDP-glucuronate + 2 NADH + 2 H+ (R00286, EC 1.1.1.22). Catalysed by UDPglucose 6-dehydrogenase: Q2T83_05905.
(2) UDP-glucuronate <=> UDP-D-galacturonate (R01385, EC 5.1.3.6). Catalysed by UDP-glucuronate 4-epimerase: Q2T83_15760.

## Reaction sequence 6 (genes listed for only part of it)
(1) D-Fructose 6-phosphate => D-Glucosamine 6-phosphate. L-Glutamine + D-Fructose 6-phosphate <=> L-Glutamate + D-Glucosamine 6-phosphate (R00768, EC 2.6.1.16). Catalysed by glutamine---fructose-6-phosphate transaminase (isomerizing): glmS (Q2T83_05540).
(2) D-Glucosamine 6-phosphate => alpha-D-Glucosamine 1-phosphate. Reaction R02060. No gene is listed for this step.
(3) alpha-D-Glucosamine 1-phosphate => N-Acetyl-alpha-D-glucosamine 1-phosphate. Acetyl-CoA + alpha-D-Glucosamine 1-phosphate <=> CoA + N-Acetyl-alpha-D-glucosamine 1-phosphate (R05332, EC 2.3.1.157). Catalysed by bifunctional UDP-N-acetylglucosamine pyrophosphorylase / glucosamine-1-phosphate N-acetyltransferase: Q2T83_10610, Q2T83_14445.
(4) N-Acetyl-alpha-D-glucosamine 1-phosphate => UDP-N-acetyl-alpha-D-glucosamine. UTP + N-Acetyl-alpha-D-glucosamine 1-phosphate <=> Diphosphate + UDP-N-acetyl-alpha-D-glucosamine (R00416, EC 2.7.7.23). Catalysed by bifunctional UDP-N-acetylglucosamine pyrophosphorylase / glucosamine-1-phosphate N-acetyltransferase: Q2T83_10610, Q2T83_14445.
(5) UDP-N-acetyl-alpha-D-glucosamine => UDP-N-acetyl-3-(1-carboxyvinyl)-D-glucosamine. Phosphoenolpyruvate + UDP-N-acetyl-alpha-D-glucosamine <=> UDP-N-acetyl-3-(1-carboxyvinyl)-D-glucosamine + Orthophosphate (R00660, EC 2.5.1.7). Catalysed by UDP-N-acetylglucosamine 1-carboxyvinyltransferase: murA (Q2T83_14160).
(6) UDP-N-acetyl-3-(1-carboxyvinyl)-D-glucosamine => UDP-N-acetylmuramate. UDP-N-acetylmuramate + NAD+ <=> UDP-N-acetyl-3-(1-carboxyvinyl)-D-glucosamine + NADH + H+ (R03191, EC 1.3.1.98). Catalysed by UDP-N-acetylmuramate dehydrogenase: murB (Q2T83_05790). Alternatively: UDP-N-acetylmuramate + NADP+ <=> UDP-N-acetyl-3-(1-carboxyvinyl)-D-glucosamine + NADPH + H+ (R03192, EC 1.3.1.98). Catalysed by UDP-N-acetylmuramate dehydrogenase: murB.

## Reaction sequence 7 (genes listed for only part of it)
(1) UDP-N-acetyl-alpha-D-glucosamine => UDP-N-acetyl-2-amino-2-deoxy-D-glucuronate. UDP-N-acetyl-alpha-D-glucosamine + 2 NAD+ + H2O <=> UDP-N-acetyl-2-amino-2-deoxy-D-glucuronate + 2 NADH + 2 H+ (R00421, EC 1.1.1.136). Catalysed by UDP-N-acetyl-D-glucosamine dehydrogenase: Q2T83_07605.
(2) UDP-N-acetyl-2-amino-2-deoxy-D-glucuronate <=> UDP-N-acetyl-D-galactosaminuronic acid (R08706, EC 5.1.3.45). Catalysed by UDP-N-acetylglucosamine/UDP-N-acetyl-alpha-D-glucosaminouronate 4-epimerase: Q2T83_05450.
(3) From the substrate of step 1: UDP-N-acetyl-alpha-D-glucosamine <=> UDP-N-acetyl-D-galactosamine (R00418, EC 5.1.3.7). Catalysed by UDP-N-acetylglucosamine/UDP-N-acetyl-alpha-D-glucosaminouronate 4-epimerase: Q2T83_05450.
(4) UDP-N-acetyl-D-galactosamine => UDP-N-acetyl-D-galactosaminuronic acid. Reaction R06894. No gene is listed for this step.

## Reaction sequence 8 (genes listed for only part of it)
(1) D-Fructose 6-phosphate <=> D-Mannose 6-phosphate. Reaction R00772. No gene is listed for this step.
(2) D-Mannose 6-phosphate <=> D-Mannose 1-phosphate (R01818, EC 5.4.2.8). Catalysed by phosphomannomutase / phosphoglucomutase: Q2T83_00860, glmM.
(3) D-Mannose 1-phosphate => GDP-mannose. GTP + D-Mannose 1-phosphate <=> Diphosphate + GDP-mannose (R00885, EC 2.7.7.13). Catalysed by mannose-1-phosphate guanylyltransferase: Q2T83_00885.
(4) GDP-mannose => GDP-4-dehydro-6-deoxy-D-mannose. Reaction R00888. No gene is listed for this step.
(5) GDP-4-dehydro-6-deoxy-D-mannose => GDP-4-amino-4,6-dideoxy-alpha-D-mannose. GDP-4-amino-4,6-dideoxy-alpha-D-mannose + 2-Oxoglutarate <=> GDP-4-dehydro-6-deoxy-D-mannose + L-Glutamate (R10460, EC 2.6.1.102). Catalysed by perosamine synthetase: Q2T83_13535.

## Reaction sequence 9 (genes listed for only part of it)
(1) Sedoheptulose 7-phosphate <=> D-glycero-alpha-D-manno-Heptose 7-phosphate (R09769, EC 5.3.1.28). Catalysed by D-sedoheptulose 7-phosphate isomerase: Q2T83_00120.
(2) D-glycero-alpha-D-manno-Heptose 7-phosphate => D-glycero-alpha-D-manno-Heptose 1,7-bisphosphate. D-glycero-alpha-D-manno-Heptose 7-phosphate + ATP <=> D-glycero-alpha-D-manno-Heptose 1,7-bisphosphate + ADP (R09770, EC 2.7.1.168). Catalysed by D-glycero-alpha-D-manno-heptose-7-phosphate kinase: Q2T83_17375.
(3) D-glycero-alpha-D-manno-Heptose 1,7-bisphosphate => D-glycero-alpha-D-manno-Heptose 1-phosphate. Reaction R09771. No gene is listed for this step.
(4) D-glycero-alpha-D-manno-Heptose 1-phosphate => GDP-D-glycero-alpha-D-manno-heptose. Reaction R09772. No gene is listed for this step.

## Reaction sequence 10 (genes listed for only part of it)
(1) GDP-mannose => GDP-4-dehydro-6-deoxy-D-mannose. Reaction R00888. No gene is listed for this step.
(2) GDP-4-dehydro-6-deoxy-D-mannose => GDP-6-deoxy-D-mannose. GDP-6-deoxy-D-mannose + NAD+ <=> GDP-4-dehydro-6-deoxy-D-mannose + NADH + H+ (R03397, EC 1.1.1.281). Catalysed by GDP-4-dehydro-6-deoxy-D-mannose reductase: Q2T83_18055. Alternatively: GDP-6-deoxy-D-mannose + NADP+ <=> GDP-4-dehydro-6-deoxy-D-mannose + NADPH + H+ (R03399, EC 1.1.1.281). Catalysed by GDP-4-dehydro-6-deoxy-D-mannose reductase: Q2T83_18055.

## Further reactions
* Sedoheptulose 7-phosphate <=> D-glycero-beta-D-manno-Heptose 7-phosphate (R05645, EC 5.3.1.28). Catalysed by D-sedoheptulose 7-phosphate isomerase: Q2T83_00120.
* D-glycero-beta-D-manno-Heptose 7-phosphate => D-glycero-beta-D-manno-Heptose 1,7-bisphosphate. ATP + D-glycero-beta-D-manno-Heptose 7-phosphate <=> ADP + D-glycero-beta-D-manno-Heptose 1,7-bisphosphate (R05646, EC 2.7.1.167). Catalysed by D-glycero-beta-D-manno-heptose-7-phosphate kinase: Q2T83_09695.
* UDP-N-acetyl-2-amino-2-deoxy-D-glucuronate => UDP-2-acetamido-2-deoxy-alpha-D-ribo-hex-3-uluronate. UDP-N-acetyl-2-amino-2-deoxy-D-glucuronate + NAD+ <=> UDP-2-acetamido-2-deoxy-alpha-D-ribo-hex-3-uluronate + NADH + H+ (R10140, EC 1.1.1.335). Catalysed by UDP-N-acetyl-2-amino-2-deoxyglucuronate dehydrogenase: Q2T83_00705, Q2T83_02475.
* 1,6-Anhydro-N-acetyl-beta-muramate => N-Acetylmuramic acid 6-phosphate. ATP + 1,6-Anhydro-N-acetyl-beta-muramate + H2O <=> ADP + N-Acetylmuramic acid 6-phosphate (R12755, EC 2.7.1.170). Catalysed by anhydro-N-acetylmuramic acid kinase: Q2T83_16505.
* UDP-N-acetyl-alpha-D-glucosamine <=> UDP-N-acetyl-D-mannosamine (R00420, EC 5.1.3.14). Catalysed by UDP-N-acetylglucosamine 2-epimerase (non-hydrolysing): wecB (Q2T83_15830).
* UDP-glucose <=> UDP-alpha-D-galactose (R00291, EC 5.1.3.2). Catalysed by UDP-glucose 4-epimerase: Q2T83_05445, Q2T83_05450.
* D-Glucose 1-phosphate => ADP-glucose. ATP + D-Glucose 1-phosphate <=> Diphosphate + ADP-glucose (R00948, EC 2.7.7.27). Catalysed by glucose-1-phosphate adenylyltransferase: glgC (Q2T83_11390).

Name of this pathway: Biosynthesis of nucleotide sugars - Fervidibacter sacchari
KEGG pathway fsh01250
Class: Pathway map

## Modules complete in this genome
* CMP-KDO biosynthesis, ribulose-5P => CMP-KDO (M00063)
* UDP-Glc biosynthesis, Glc => UDP-Glc (M00549)
* UDP-Gal biosynthesis, Gal => UDP-Gal (M00554)
* dTDP-L-Rha biosynthesis, Glc-1P => dTDP-L-Rha (M00793)
* UDP-GlcA/GalA biosynthesis, UDP-Glc => UDP-GlcA => UDP-GalA (M00999)
